cardiolipin biosynthesis III in an organism or community that the file does not name
Subsystem of Andres (Talon-Jost/SynCom), a genome-scale metabolic model of an organism or community that the file does not name. It holds 33 reactions and 1 gene.

1. CDPdiacylglycerol:sn-glycerol-3-phosphate 3-phosphatidyltransferase (rxn06045_c0), EC 2.7.8.5
   Glycerol-3-phosphate + CDP-diacylglycerol <=> CMP + Phosphatidylglycerophosphate  (cytosol)
   Genes: gnl_DSMZ_unitig_0_quiver_consensus_4118255_4117698
   KEGG R01801; MetaNetX MNXR107179

2. Phosphatidylglycerophosphate phosphohydrolase (rxn06080_c0), EC 3.1.3.27
   H2O + Phosphatidylglycerophosphate => Phosphate + H+ + Phosphatidylglycerol  (cytosol)
   KEGG R02029; MetaNetX MNXR107281

3. Phosphatidylglycerol phosphate phosphatase (Ecoli) (rxn10107_c0), EC 3.1.3.27
   H2O + Phosphatidylglycerophosphate => Phosphate + H+ + Phospatidylglycerol (Ecoli)  (cytosol)

4. Phosphatidylglycerol synthase (n-C12:0) (rxn09108_c0), EC 2.7.8.5
   Glycerol-3-phosphate + CDP-1,2-didodecanoylglycerol => CMP + Phosphatidylglycerophosphate didodecanoyl  (cytosol)
   Genes: gnl_DSMZ_unitig_0_quiver_consensus_4118255_4117698

5. phosphatidylglycerol phosphate phosphatase (n-C14:0) (rxn09101_c0), EC 3.1.3.27
   H2O + Phosphatidylglycerophosphate didodecanoyl => Phosphate + H+ + Phosphatidylglycerol didodecanoyl  (cytosol)

6. Phosphatidylglycerol synthase (n-C14:0) (rxn09109_c0), EC 2.7.8.5
   Glycerol-3-phosphate + CDP-1,2-ditetradecanoylglycerol => CMP + Phosphatidylglycerophosphate ditetradecanoyl  (cytosol)
   Genes: gnl_DSMZ_unitig_0_quiver_consensus_4118255_4117698

7. phosphatidylglycerol phosphate phosphatase (n-C14:0) (rxn09102_c0), EC 3.1.3.27
   H2O + Phosphatidylglycerophosphate ditetradecanoyl => Phosphate + H+ + Phosphatidylglycerol ditetradecanoyl  (cytosol)

8. Phosphatidylglycerol synthase (n-C14:1) (rxn09110_c0), EC 2.7.8.5
   Glycerol-3-phosphate + CDP-1,2-ditetradec-7-enoylglycerol => CMP + Phosphatidylglycerophosphate ditetradec-7-enoyl  (cytosol)
   Genes: gnl_DSMZ_unitig_0_quiver_consensus_4118255_4117698

9. phosphatidylglycerol phosphate phosphatase (n-C14:1) (rxn09103_c0), EC 3.1.3.27
   H2O + Phosphatidylglycerophosphate ditetradec-7-enoyl => Phosphate + H+ + Phosphatidylglycerol ditetradec-7-enoyl  (cytosol)

10. Phosphatidylglycerol synthase (n-C16:0) (rxn09111_c0), EC 2.7.8.5
   Glycerol-3-phosphate + CDP-1,2-dihexadecanoylglycerol => CMP + Phosphatidylglycerophosphate dihexadecanoyl  (cytosol)
   Genes: gnl_DSMZ_unitig_0_quiver_consensus_4118255_4117698

11. phosphatidylglycerol phosphate phosphatase (n-C16:0) (rxn09104_c0), EC 3.1.3.27
   H2O + Phosphatidylglycerophosphate dihexadecanoyl => Phosphate + H+ + Phosphatidylglycerol dihexadecanoyl  (cytosol)

12. Phosphatidylglycerol synthase (n-C16:1) (rxn09112_c0), EC 2.7.8.5
   Glycerol-3-phosphate + CDP-1,2-dihexadec-9-enoylglycerol => CMP + Phosphatidylglycerophosphate dihexadec-9-enoyl  (cytosol)
   Genes: gnl_DSMZ_unitig_0_quiver_consensus_4118255_4117698

13. phosphatidylglycerol phosphate phosphatase (n-C16:1) (rxn09105_c0), EC 3.1.3.27
   H2O + Phosphatidylglycerophosphate dihexadec-9-enoyl => Phosphate + H+ + Phosphatidylglycerol dihexadec-9-enoyl  (cytosol)

14. Phosphatidylglycerol synthase (n-C18:0) (rxn09113_c0), EC 2.7.8.5
   Glycerol-3-phosphate + CDP-1,2-dioctadecanoylglycerol => CMP + Phosphatidylglycerophosphate dioctadecanoyl  (cytosol)
   Genes: gnl_DSMZ_unitig_0_quiver_consensus_4118255_4117698

15. phosphatidylglycerol phosphate phosphatase (n-C18:0) (rxn09106_c0), EC 3.1.3.27
   H2O + Phosphatidylglycerophosphate dioctadecanoyl => Phosphate + H+ + Phosphatidylglycerol dioctadecanoyl  (cytosol)

16. Phosphatidylglycerol synthase (n-C18:1) (rxn09114_c0), EC 2.7.8.5
   Glycerol-3-phosphate + CDP-1,2-dioctadec-11-enoylglycerol => CMP + Phosphatidylglycerophosphate dioctadec-11-enoyl  (cytosol)
   Genes: gnl_DSMZ_unitig_0_quiver_consensus_4118255_4117698

17. phosphatidylglycerol phosphate phosphatase (n-C18:1) (rxn09107_c0), EC 3.1.3.27
   H2O + Phosphatidylglycerophosphate dioctadec-11-enoyl => Phosphate + H+ + Phosphatidylglycerol dioctadec-11-enoyl  (cytosol)

18. isoheptadecanoyl-CDPdiacylglycerol:sn-glycerol-3-phosphate 3-phosphatidyltransferase (rxn10259_c0), EC 2.7.8.5
   Glycerol-3-phosphate + CDP-1,2-diisoheptadecanoylglycerol <=> CMP + Diisoheptadecanoylphosphatidylglycerophosphate  (cytosol)
   Genes: gnl_DSMZ_unitig_0_quiver_consensus_4118255_4117698

19. isoheptadecanoyl-Phosphatidylglycerophosphate phosphohydrolase (rxn10265_c0), EC 3.1.3.27
   H2O + Diisoheptadecanoylphosphatidylglycerophosphate => Phosphate + H+ + Diisoheptadecanoylphosphatidylglycerol  (cytosol)

20. anteisoheptadecanoyl-CDPdiacylglycerol:sn-glycerol-3-phosphate 3-phosphatidyltransferase (rxn10260_c0), EC 2.7.8.5
   Glycerol-3-phosphate + CDP-1,2-dianteisoheptadecanoylglycerol <=> CMP + Dianteisoheptadecanoylphosphatidylglycerophosphate  (cytosol)
   Genes: gnl_DSMZ_unitig_0_quiver_consensus_4118255_4117698

21. anteisoheptadecanoyl-Phosphatidylglycerophosphate phosphohydrolase (rxn10266_c0), EC 3.1.3.27
   H2O + Dianteisoheptadecanoylphosphatidylglycerophosphate => Phosphate + H+ + Dianteisoheptadecanoylphosphatidylglycerol  (cytosol)

22. isotetradecanoyl-CDPdiacylglycerol:sn-glycerol-3-phosphate 3-phosphatidyltransferase (rxn10261_c0), EC 2.7.8.5
   Glycerol-3-phosphate + CDP-1,2-diisotetradecanoylglycerol <=> CMP + Diisotetradecanoylphosphatidylglycerophosphate  (cytosol)
   Genes: gnl_DSMZ_unitig_0_quiver_consensus_4118255_4117698

23. isotetradecanoyl-Phosphatidylglycerophosphate phosphohydrolase (rxn10267_c0), EC 3.1.3.27
   H2O + Diisotetradecanoylphosphatidylglycerophosphate => Phosphate + H+ + Diisotetradecanoylphosphatidylglycerol  (cytosol)

24. isopentadecanoyl-CDPdiacylglycerol:sn-glycerol-3-phosphate 3-phosphatidyltransferase (rxn10262_c0), EC 2.7.8.5
   Glycerol-3-phosphate + CDP-1,2-diisopentadecanoylglycerol <=> CMP + Diisopentadecanoylphosphatidylglycerophosphate  (cytosol)
   Genes: gnl_DSMZ_unitig_0_quiver_consensus_4118255_4117698

25. isopentadecanoyl-Phosphatidylglycerophosphate phosphohydrolase (rxn10268_c0), EC 3.1.3.27
   H2O + Diisopentadecanoylphosphatidylglycerophosphate => Phosphate + H+ + Diisopentadecanoylphosphatidylglycerol  (cytosol)

26. anteisopentadecanoyl-CDPdiacylglycerol:sn-glycerol-3-phosphate 3-phosphatidyltransferase (rxn10263_c0), EC 2.7.8.5
   Glycerol-3-phosphate + CDP-1,2-dianteisopentadecanoylglycerol <=> CMP + Dianteisopentadecanoylphosphatidylglycerophosphate  (cytosol)
   Genes: gnl_DSMZ_unitig_0_quiver_consensus_4118255_4117698

27. anteisopentadecanoyl-Phosphatidylglycerophosphate phosphohydrolase (rxn10269_c0), EC 3.1.3.27
   H2O + Dianteisopentadecanoylphosphatidylglycerophosphate => Phosphate + H+ + Dianteisopentadecanoylphosphatidylglycerol  (cytosol)

28. isohexadecanoyl-CDPdiacylglycerol:sn-glycerol-3-phosphate 3-phosphatidyltransferase (rxn10264_c0), EC 2.7.8.5
   Glycerol-3-phosphate + CDP-1,2-diisohexadecanoylglycerol <=> CMP + Diisohexadecanoylphosphatidylglycerophosphate  (cytosol)
   Genes: gnl_DSMZ_unitig_0_quiver_consensus_4118255_4117698

29. isohexadecanoyl-Phosphatidylglycerophosphate phosphohydrolase (rxn10270_c0), EC 3.1.3.27
   H2O + Diisohexadecanoylphosphatidylglycerophosphate => Phosphate + H+ + Diisohexadecanoylphosphatidylglycerol  (cytosol)

30. PGP phosphatase (rxn20527_c0), EC 3.1.3.27
   H2O + phosphatidylglycerolphosphate (1-oleoyl, 2-palmitoyl) => Phosphate + (2S)-2,3-dihydroxypropyl (2R)-2-(hexadecanoyloxy)-3-[(9Z)-octadec-9-enoyloxy]propyl phosphate  (cytosol)

31. phosphatidylglycerol phosphatase (rxn36936_c0), EC 3.1.3.27
   H2O + phosphatidylglycerolphosphate (1,2-di-stearoyl) => Phosphate + phosphatidylglycerol (dioctadecanoyl, n-C18:0)  (cytosol)

32. phosphatidylglycerol phosphatase (rxn36937_c0), EC 3.1.3.27
   H2O + 1,2-dipalmitoyl-phosphatidylglycerol-phosphate => Phosphate + (2R)-2,3-bis(hexadecanoyloxy)propyl (2S)-2,3-dihydroxypropyl phosphate  (cytosol)

33. phosphatidylglycerol phosphatase (rxn36938_c0), EC 3.1.3.27
   H2O + Phosphatidylglycerophosphate (dihexadec-9-enoyl, n-C16:1) => Phosphate + phosphatidylglycerol (dihexadec-9-enoyl, n-C16:1)  (cytosol)